chitin degradation II (Vibrio) in an organism or community that the file does not name
Subsystem of GCA_002925905.1 (dienerlab/2026_strain_course), a genome-scale metabolic model of an organism or community that the file does not name. It holds 8 reactions and 1 gene.

- H2O + Chitobiose → 2 N-Acetyl-D-glucosamine in the cytosol. chitobiose N-acetylglucosaminohydrolase (EC 3.2.1.52), encoded by PRDB01000011_1_101.
- H2O + GA2 → LacCer + N-Acetyl-D-chondrosamine in the cytosol. beta-D-Galactosyl-1,4-beta-D-glucosylceramide N-acetylhexosaminohydrolase (EC 3.2.1.52), encoded by PRDB01000011_1_101.
- H2O + Globoside → N-Acetyl-D-chondrosamine + Trihexosylceramide in the cytosol. Trihexosylceramide N-acetylhexosaminohydrolase (EC 3.2.1.52), encoded by PRDB01000011_1_101.
- H2O + GM2 → N-Acetyl-D-chondrosamine + GM3 in the cytosol. N-Acetyl-D-galactosaminyl-(N-acetylneuraminyl)-D-galactosyl-D- glucosylceramide N-acetylhexosaminohydrolase (EC 3.2.1.52), encoded by PRDB01000011_1_101.
- H2O + Chitobiose → 2 N-Acetyl-beta-D-glucosamine in the cytosol. chitobiose N-acetylglucosaminohydrolase (EC 3.2.1.52), encoded by PRDB01000011_1_101.
- H2O + GA2 → LacCer + N-Acetyl-beta-D-galactosamine in the cytosol. beta-D-Galactosyl-1,4-beta-D-glucosylceramide N-acetylhexosaminohydrolase (EC 3.2.1.52), encoded by PRDB01000011_1_101.
- H2O + Globoside → Trihexosylceramide + N-Acetyl-beta-D-galactosamine in the cytosol. Trihexosylceramide N-acetylhexosaminohydrolase (EC 3.2.1.52), encoded by PRDB01000011_1_101.
- H2O + GM2 → GM3 + N-Acetyl-beta-D-galactosamine in the cytosol. N-Acetyl-D-galactosaminyl-(N-acetylneuraminyl)-D-galactosyl-D- glucosylceramide N-acetylhexosaminohydrolase (EC 3.2.1.52), encoded by PRDB01000011_1_101.